Valine, leucine, and isoleucine metabolism in Homo sapiens
Subsystem of model (SysBioChalmers/EnzymeConstrained_humanModels), a genome-scale metabolic model of Homo sapiens. It holds 43 reactions and 42 genes.

reaction | equation | compartment | EC | gene rule | PMID
HMR_3747 | AKG + valine -> 3-methyl-2-oxobutyrate + glutamate | cytosol | 2.6.1.42 | BCAT1 | -
Formation of 2-Hydroxy-Isovalerate | 3-methyl-2-oxobutyrate + H+ + NADH <-> NAD+ + 2-Hydroxy-Isovalerate | cytosol | 1.1.1.27 | (LDHB and LDHA) or LDHB or LDHA or UEVLD | 1429566
HMR_3777 | AKG + isoleucine -> 2-oxo-3-methylvalerate + glutamate | cytosol | 2.6.1.42 | BCAT1 | -
Formation of 2-Hydroxy-3-Methyl-Valerate | 2-oxo-3-methylvalerate + H+ + NADH <-> NAD+ + 2-Hydroxy-3-Methyl-Valerate | cytosol | 1.1.1.27 | (LDHB and LDHA) or LDHB or LDHA or UEVLD | 1429566
HMR_4797 | 2-methyl-3-oxopropanoate + H2O + NAD+ -> 2 H+ + methylmalonate + NADH | cytosol | 1.2.1.3 | ALDH3A2 or ALDH2 or ALDH1B1 or ALDH9A1 or ALDH7A1 | 10947204, 10989432, 1527093, 16683190, 8120000, 8155713, 8634152, 9787093
HMR_6923 | AKG + leucine -> 4-methyl-2-oxopentanoate + glutamate | cytosol | 2.6.1.42, 2.6.1.6 | BCAT1 | -
HMR_6924 | 4-methyl-2-oxopentanoate + O2 -> beta-hydroxy-beta-methylbutyrate + CO2 | cytosol | 1.13.11.- | ALOXE3 | 11027593
HMR_3769 | 3-methylcrotonyl-CoA + ubiquinol <-> isovaleryl-CoA + ubiquinone | mitochondria | 1.3.8.4 | IVD | 3597357, 9214289
HMR_3773 | 3-methylcrotonyl-CoA + ATP + HCO3- -> 3-methylglutaconyl-CoA + ADP + H+ + Pi | mitochondria | 6.4.1.4 | MCCC1 and MCCC2 | 11401427
HMR_3775 | 3-methylglutaconyl-CoA + H2O <-> HMG-CoA | mitochondria | 4.2.1.18 | AUH | 3071703
HMR_3790 | 2-methyl-3-oxopropanoate + H2O + O2 -> H+ + H2O2 + methylmalonate | cytosol | 1.2.3.1 | AOX1 | 11569919, 16143537
HMR_3206 | 2-methylacetoacetyl-CoA + CoA -> acetyl-CoA + propanoyl-CoA | mitochondria | 2.3.1.16 | HADHA and HADHB and ACAA2 | 10064897, 1121274, 15043762, 2575092, 6378901, 7958339
HMR_3208 | ATP + HCO3- + propanoyl-CoA -> ADP + H+ + methylmalonyl-CoA + Pi | mitochondria | 6.4.1.3 | PCCB and PCCA | 2740237, 6765947
HMR_3213 | methylmalonyl-CoA -> (R)-methylmalonyl-CoA | mitochondria | 5.1.99.1 | MCEE | 11481338, 2862845, 3071715, 13934211
HMR_3215 | (R)-methylmalonyl-CoA -> succinyl-CoA | mitochondria | 5.4.99.2 | MMUT | 2453061, 6124211, 9285782
HMR_8787 | H+ + methylmalonyl-CoA -> CO2 + propanoyl-CoA | mitochondria | 4.1.1.9 | MLYCD | -
HMR_3211 | propanoyl-CoA + ubiquinone -> acrylyl-CoA + ubiquinol | mitochondria | 1.3.8.7 | ACADM | 10502673, 3597357, 4062874
HMR_3796 | AMP + H+ + propanoyl-CoA <-> CoA + propinol adenylate | mitochondria | 6.2.1.1, 6.2.1.17 | ACSS3 or ACSS2 or ACSS1 | 10843999, 1924964, 2009071, 2884217, 7341659
HMR_3744 | AKG + valine -> 3-methyl-2-oxobutyrate + glutamate | mitochondria | 2.6.1.42 | BCAT2 | 12234469, 12504794, 8938168, 9681479, 974100
HMR_3748 | 3-methyl-2-oxobutyrate + CoA + NAD+ -> CO2 + isobutyryl-CoA + NADH | mitochondria | 1.2.1.25 | BCKDHB and TMEM91 and BCKDHA | -
HMR_6417 | CoA + S-(2-methylpropanoyl)-dihydrolipoamide <-> dihydrolipoamide + isobutyryl-CoA | mitochondria | 2.3.1.168 | DBT | 9665099, 2699399
HMR_3751 | isobutyryl-CoA + ubiquinone -> methacrylyl-CoA + ubiquinol | mitochondria | 1.3.8.1, 1.3.99.12 | ACADS or ACADSB | 12855692, 6401712, 6874697, 3597357
HMR_3753 | H2O + methacrylyl-CoA -> 3-hydroxyisobutyryl-CoA | mitochondria | 4.2.1.17 | HADHA and EHHADH and ECHS1 | 10671535, 12467702
HMR_3755 | 3-hydroxyisobutyryl-CoA + H2O -> 3-hydroxyisobutyrate + CoA + H+ | mitochondria | 3.1.2.4 | HIBCH | 11580916, 8188708
HMR_3757 | 3-hydroxyisobutyrate + NAD+ -> 2-methyl-3-oxopropanoate + H+ + NADH | mitochondria | 1.1.1.31, 1.1.1.35 | HSD17B10 or HIBADH or HADH | 10329704, 10989433, 16466957, 16794601, 6773478, 8313870, 8687463
HMR_3761 | 2-methyl-3-oxopropanoate + CoA + NAD+ -> (R)-methylmalonyl-CoA + H+ + NADH | mitochondria | 1.2.1.18 | ALDH6A1 | 10989432, 2768248
HMR_3795 | 2-methyl-3-oxopropanoate + CoA + NAD+ -> CO2 + NADH + propanoyl-CoA | mitochondria | 1.2.1.27 | ALDH6A1 | 10989432, 1527093, 2768248, 8120000
HMR_8088 | 2-methyl-3-oxopropanoate + glutamate <-> AKG + L-3-amino-isobutanoate | mitochondria | 2.6.1.22 | ABAT | -
HMR_3778 | AKG + isoleucine -> 2-oxo-3-methylvalerate + glutamate | mitochondria | 2.6.1.42 | BCAT2 | 12234469, 12504794, 8938168, 9681479, 974100
HMR_6419 | 2-oxo-3-methylvalerate + H+ + lipoamide -> CO2 + S-(2-methylbutanoyl)-dihydrolipoamide | mitochondria | 1.2.4.4 | BCKDHB and TMEM91 and BCKDHA | 11839747, 12387880, 15576032
HMR_6420 | CoA + S-(2-methylbutanoyl)-dihydrolipoamide -> 2-methylbutyryl-CoA + dihydrolipoamide | mitochondria | 2.3.1.168 | DBT | 1943690
HMR_3783 | 2-methylbutyryl-CoA + ubiquinone <-> tiglyl-CoA + ubiquinol | mitochondria | 1.3.8.1, 1.3.99.12 | ACADS or ACADSB | 6401712
HMR_3785 | H2O + tiglyl-CoA -> (S)-3-hydroxy-2-methylbutyryl-CoA | mitochondria | 4.2.1.17 | HADHA and EHHADH and ECHS1 | 10671535, 12467702
HMR_3823 | (S)-3-hydroxy-2-methylbutyryl-CoA + NAD+ <-> 2-methylacetoacetyl-CoA + H+ + NADH | mitochondria | 1.1.1.178, 1.1.1.35 | HSD17B10 or HADH | 10329704, 7639524, 8687463
HMR_3780 | 2-oxo-3-methylvalerate + CoA + NAD+ -> 2-methylbutyryl-CoA + CO2 + NADH | mitochondria | 1.2.1.25 | BCKDHB and TMEM91 and BCKDHA | -
HMR_3792 | 2-methyl-3-oxopropanoate + glutamate <-> AKG + D-3-amino-isobutanoate | mitochondria | 2.6.1.22, 2.6.1.40 | ABAT | 5773299
HMR_3765 | AKG + leucine -> 4-methyl-2-oxopentanoate + glutamate | mitochondria | 2.6.1.42, 2.6.1.6 | BCAT2 | 12234469, 12504794, 8938168, 9681479, 974100
HMR_6421 | 4-methyl-2-oxopentanoate + H+ + lipoamide -> CO2 + S-(3-methylbutanoyl)-dihydrolipoamide | mitochondria | 1.2.4.4 | BCKDHB and TMEM91 and BCKDHA | 11839747, 12387880, 15576032
HMR_6422 | CoA + S-(3-methylbutanoyl)-dihydrolipoamide -> dihydrolipoamide + isovaleryl-CoA | mitochondria | 2.3.1.168 | DBT | 1943690
HMR_3767 | 4-methyl-2-oxopentanoate + CoA + NAD+ -> CO2 + isovaleryl-CoA + NADH | mitochondria | 1.2.1.25 | BCKDHB and TMEM91 and BCKDHA | -
HMR_3759 | 2-methyl-3-oxopropanoate + H2O + NAD+ -> 2 H+ + methylmalonate + NADH | mitochondria | 1.2.1.3, 1.2.3.1 | ALDH3A2 or ALDH2 or ALDH1B1 or AOX1 or ALDH9A1 or ALDH7A1 | 10947204, 10989432, 1527093, 16683190, 8120000, 8155713, 8634152, 9787093
HMR_3763 | CoA + H+ + methylmalonate -> (R)-methylmalonyl-CoA + H2O | mitochondria | 3.1.2.17, 1.2.1.18 | ALDH6A1 | 3071714, 6885824
HMR_6416 | 3-methyl-2-oxobutyrate + H+ + lipoamide -> CO2 + S-(2-methylpropanoyl)-dihydrolipoamide | mitochondria | 1.2.4.4 | BCKDHB and TMEM91 and BCKDHA | 11839747, 12387880, 15576032

Genes: HADHA, HADHB, ACAA2, PCCB, PCCA, ACADM, MCEE, MMUT, BCAT1, BCAT2, HSD17B10, HIBADH, HADH, ALDH6A1, ALDH3A2, ALDH2, ALDH1B1, ALDH9A1, ALDH7A1, DBT, BCKDHB, TMEM91, BCKDHA, ALOXE3, ABAT, MLYCD, ACADS, ACADSB, EHHADH, ECHS1, HIBCH, AOX1, IVD, MCCC1, MCCC2, AUH, ACSS3, ACSS2, ACSS1, LDHB, LDHA, UEVLD